1882761.0 (lanl/friendlyNets): Glyoxylate and dicarboxylate metabolism
Organism: Bacillus sp. OK048
12 reactions and 21 genes.
The model file names no subsystems; reactions are grouped by the subsystem or pathway that their identifiers have in BiGG, VMH, KEGG or MetaCyc, so a group may be only a fragment of its pathway.

- NAD + Glycerate ⇌ Tartronate semialdehyde + NADH + H+ in the cytosol. (R)-Glycerate:NAD+ oxidoreductase (EC 1.1.1.60), encoded by SDN33200.1 or SDM06353.1 or SDL95675.1.
- NADP + Glycerate ⇌ NADPH + H+ + Tartronate semialdehyde in the cytosol. (R)-Glycerate:NADP+ oxidoreductase (EC 1.1.1.60), encoded by SDN33200.1 or SDM06353.1 or SDL95675.1.
- Isocitrate ⇌ Succinate + Glyoxalate in the cytosol. isocitrate glyoxylate-lyase (succinate-forming) (EC 4.1.3.1), encoded by SDN20774.1.
- Glycolate + NADP ⇌ NADPH + Glyoxalate + H+ in the cytosol. Glycolate:NADP+ oxidoreductase (EC 1.1.1.26, 1.1.1.79), encoded by SDM43004.1 or SDM43004.1.
- 4-Hydroxy-2-oxoglutarate ⇌ Pyruvate + Glyoxalate in the cytosol. 4-hydroxy-2-oxoglutarate glyoxylate-lyase (pyruvate-forming) (EC 4.1.3.16, 4.1.3.42), encoded by (SDM71570.1 or SDM56320.1) and (SDM71570.1 or SDM56320.1).
- Tartrate → H2O + Oxaloacetate in the cytosol. (R,R)-tartrate hydro-lyase (oxaloacetate-forming) (EC 4.2.1.32), encoded by SDN39652.1 or SDN39681.1.
- (R)-3-Hydroxybutanoyl-CoA + NADP ⇌ NADPH + H+ + Acetoacetyl-CoA in the cytosol. (R)-3-Hydroxybutanoyl-CoA:NADP+ oxidoreductase (EC 1.1.1.36), encoded by SDM39362.1.
- 2 H2O + O2 → 2 H2O2 in the cytosol. hydrogen-peroxide:hydrogen-peroxide oxidoreductase (EC 1.11.1.21, 1.11.1.6), encoded by SDL94429.1 or SDN93176.1.
- H2O + 10-Formyltetrahydrofolate → Formate + H+ + Tetrahydrofolate in the cytosol. 10-Formyltetrahydrofolate amidohydrolase (EC 3.5.1.10), encoded by SDM92504.1.
- NAD + Formate → NADH + CO2 in the cytosol. Formate:NAD+ oxidoreductase (EC 1.17.1.9, 1.2.1.2), encoded by SDN00494.1 or SDN00526.1 or SDN00471.1 or SDN00411.1 or SDL88529.1.
- 2-Phosphoglycolate + H2O → Phosphate + Glycolate in the cytosol. 2-Phosphoglycolate phosphohydrolase (EC 3.1.3.18), encoded by SDN89037.1.
- O2 + Glycolate → H2O2 + Glyoxalate in the cytosol. Glycolate:oxygen 2-oxidoreductase (EC 1.1.3.15), encoded by SDN33547.1 and SDM88993.1.